One subsystem of NT5074 (franciscozorrilla/melanie_screen_GEMs), a genome-scale metabolic model of an organism or community that the file does not name: 25 reactions and 24 genes.
The model file names no subsystems; reactions are grouped by the subsystem or pathway that their identifiers have in BiGG, VMH, KEGG or MetaCyc, so a group may be only a fragment of its pathway.

1. Adenylosuccinate synthase, EC 6.3.4.4
   L-Aspartate + GTP + IMP -> N6-(1,2-Dicarboxyethyl)-AMP + GDP + 2 H+ + Phosphate  (cytosol)
   Genes: NZ_CP050956_1_2298

2. Adenylsuccinate lyase, EC 4.3.2.2
   N6-(1,2-Dicarboxyethyl)-AMP <-> AMP + Fumarate  (cytosol)
   Genes: NZ_CP050956_1_2240

3. Adenylosuccinate lyase, EC 4.3.2.2
   (S)-2-[5-Amino-1-(5-phospho-D-ribosyl)imidazole-4-carboxamido]succinate <-> 5-Amino-1-(5-Phospho-D-ribosyl)imidazole-4-carboxamide + Fumarate  (cytosol)
   Genes: NZ_CP050956_1_2240

4. Phosphoribosylaminoimidazolecarboxamide formyltransferase, EC 2.1.2.3
   10-Formyltetrahydrofolate + 5-Amino-1-(5-Phospho-D-ribosyl)imidazole-4-carboxamide <-> 5-Formamido-1-(5-phospho-D-ribosyl)imidazole-4-carboxamide + 5,6,7,8-Tetrahydrofolate  (cytosol)
   Genes: NZ_CP050956_1_235

5. IMP cyclohydrolase, EC 3.5.4.10
   H2O + IMP <-> 5-Formamido-1-(5-phospho-D-ribosyl)imidazole-4-carboxamide  (cytosol)
   Genes: NZ_CP050956_1_235

6. Phosphoribosylglycinamide formyltransferase, EC 2.1.2.2
   10-Formyltetrahydrofolate + N1-(5-Phospho-D-ribosyl)glycinamide <-> N2-Formyl-N1-(5-phospho-D-ribosyl)glycinamide + H+ + 5,6,7,8-Tetrahydrofolate  (cytosol)
   Genes: NZ_CP050956_1_1313

7. Phosphoribosylformylglycinamidine synthase, EC 6.3.5.3
   ATP + N2-Formyl-N1-(5-phospho-D-ribosyl)glycinamide + L-Glutamine + H2O -> ADP + 2-(Formamido)-N1-(5-phospho-D-ribosyl)acetamidine + L-Glutamate + H+ + Phosphate  (cytosol)
   Genes: NZ_CP050956_1_1009

8. Phosphoribosylaminoimidazole synthase, EC 6.3.3.1
   ATP + 2-(Formamido)-N1-(5-phospho-D-ribosyl)acetamidine -> ADP + 5-amino-1-(5-phospho-D-ribosyl)imidazole + 2 H+ + Phosphate  (cytosol)
   Genes: NZ_CP050956_1_484

9. Phosphoribosylaminoimidazole carboxylase, EC 6.3.4.18
   5-amino-1-(5-phospho-D-ribosyl)imidazole + ATP + Bicarbonate -> 5-phosphoribosyl-5-carboxyaminoimidazole + ADP + H+ + Phosphate  (cytosol)

10. Phosphoribosylaminoimidazole carboxylase (mutase rxn), EC 5.4.99.18
   5-amino-1-(5-phospho-D-ribosyl)imidazole-4-carboxylate <-> 5-phosphoribosyl-5-carboxyaminoimidazole  (cytosol)
   Genes: NZ_CP050956_1_1653

11. Aspartate carbamoyltransferase, EC 2.1.3.2
   L-Aspartate + Carbamoyl phosphate -> N-Carbamoyl-L-aspartate + H+ + Phosphate  (cytosol)
   Genes: NZ_CP050956_1_3130 or NZ_CP050956_1_3367 or (NZ_CP050956_1_3366 and NZ_CP050956_1_3367)

12. Dihydroorotase, EC 3.5.2.3
   (S)-Dihydroorotate + H2O <-> N-Carbamoyl-L-aspartate + H+  (cytosol)
   Genes: NZ_CP050956_1_3130 or NZ_CP050956_1_3783

13. CTP synthase (glutamine), EC 6.3.4.2
   ATP + L-Glutamine + H2O + UTP -> ADP + CTP + L-Glutamate + 2 H+ + Phosphate  (cytosol)
   Genes: NZ_CP050956_1_4200

14. Dihydroorotic acid (menaquinone-8)
   (S)-Dihydroorotate + Menaquinone 8 -> Menaquinol 8 + Orotate  (cytosol)
   Genes: NZ_CP050956_1_3568 or (NZ_CP050956_1_3568 and NZ_CP050956_1_3569)

15. Orotate phosphoribosyltransferase, EC 2.4.2.10
   Orotidine 5'-phosphate + Diphosphate <-> Orotate + 5-Phospho-alpha-D-ribose 1-diphosphate  (cytosol)
   Genes: NZ_CP050956_1_2214

16. Glutamine phosphoribosyldiphosphate amidotransferase, EC 2.4.2.14
   L-Glutamine + H2O + 5-Phospho-alpha-D-ribose 1-diphosphate -> L-Glutamate + Diphosphate + 5-Phospho-beta-D-ribosylamine  (cytosol)
   Genes: NZ_CP050956_1_2837 or NZ_CP050956_1_3128

17. Phosphoribosylglycinamide synthase, EC 6.3.4.13
   ATP + Glycine + 5-Phospho-beta-D-ribosylamine <-> ADP + N1-(5-Phospho-D-ribosyl)glycinamide + H+ + Phosphate  (cytosol)
   Genes: NZ_CP050956_1_1579

18. GAR transformylase-T, EC 2.1.2.-
   ATP + Formate + N1-(5-Phospho-D-ribosyl)glycinamide -> ADP + N2-Formyl-N1-(5-phospho-D-ribosyl)glycinamide + H+ + Phosphate  (cytosol)
   Genes: NZ_CP050956_1_2108

19. Dihydoorotic acid dehydrogenase  irreversible, EC 1.3.99.11
   (S)-Dihydroorotate + O2 -> Hydrogen peroxide + Orotate  (cytosol)
   Genes: NZ_CP050956_1_3568 and NZ_CP050956_1_3569

20. IMP dehydrogenase, EC 1.1.1.205
   H2O + IMP + Nicotinamide adenine dinucleotide -> H+ + Nicotinamide adenine dinucleotide - reduced + Xanthosine 5'-phosphate  (cytosol)
   Genes: NZ_CP050956_1_862

21. GMP synthase, EC 6.3.5.2
   ATP + Ammonium + Xanthosine 5'-phosphate -> AMP + GMP + 2 H+ + Diphosphate  (cytosol)
   Genes: NZ_CP050956_1_174

22. Guanylate kinase  GMPdATP, EC 2.7.4.8
   DATP + GMP <-> DADP + GDP  (cytosol)
   Genes: NZ_CP050956_1_2680

23. GMP synthase, EC 6.3.5.2
   ATP + L-Glutamine + H2O + Xanthosine 5'-phosphate -> AMP + L-Glutamate + GMP + 2 H+ + Diphosphate  (cytosol)
   Genes: NZ_CP050956_1_174

24. Orotidine-5'-phosphate decarboxylase, EC 4.1.1.23
   H+ + Orotidine 5'-phosphate -> CO2 + UMP  (cytosol)
   Genes: NZ_CP050956_1_486

25. Phosphoribosylaminoimidazolesuccinocarboxamide synthase, EC 6.3.2.6
   5-amino-1-(5-phospho-D-ribosyl)imidazole-4-carboxylate + L-Aspartate + ATP -> (S)-2-[5-Amino-1-(5-phospho-D-ribosyl)imidazole-4-carboxamido]succinate + ADP + H+ + Phosphate  (cytosol)
   Genes: NZ_CP050956_1_336

Genes: NZ_CP050956_1_2240, NZ_CP050956_1_2298, NZ_CP050956_1_235, NZ_CP050956_1_1653, NZ_CP050956_1_3130, NZ_CP050956_1_3367, NZ_CP050956_1_3366, NZ_CP050956_1_4200, NZ_CP050956_1_3568, NZ_CP050956_1_3569, NZ_CP050956_1_3783, NZ_CP050956_1_1313, NZ_CP050956_1_2108, NZ_CP050956_1_2680, NZ_CP050956_1_2837, NZ_CP050956_1_3128, NZ_CP050956_1_174, NZ_CP050956_1_862, NZ_CP050956_1_486, NZ_CP050956_1_2214, NZ_CP050956_1_1579, NZ_CP050956_1_484, NZ_CP050956_1_336, NZ_CP050956_1_1009

Subsystem: Purine and Pyrimidine Biosynthesis